A KEGG organism pathway
Organism: Sphingobium sp. WTD-1 (Prokaryotes > Bacteria > Alphaproteobacteria > Sphingobium)
Derived from the reference map by orthology, which does not show that the pathway is active here.
Only part of this genome's gene assignments is listed here. (part 3 of 3)

Further reactions:
- S-Adenosylmethioninamine + Putrescine <=> Spermidine. S-Adenosylmethioninamine + Putrescine <=> 5'-Methylthioadenosine + Spermidine (R01920, EC 2.5.1.16). Catalysed by spermidine synthase: N6H05_16050.
- sn-Glycerol 3-phosphate <=> 1-Acyl-sn-glycerol 3-phosphate. Acyl phosphate + sn-Glycerol 3-phosphate <=> 1-Acyl-sn-glycerol 3-phosphate + Orthophosphate (R12241, EC 2.3.1.275). Catalysed by acyl phosphate:glycerol-3-phosphate acyltransferase: plsY (N6H05_16270).
- D-Ribulose 5-phosphate <=> D-Xylulose 5-phosphate (R01529, EC 5.1.3.1). Catalysed by ribulose-phosphate 3-epimerase: rpe (N6H05_06650).
- 2-Polyprenyl-6-methoxyphenol <=> 2-Polyprenyl-6-methoxy-1,4-benzoquinone. 2-Polyprenyl-6-methoxyphenol + Oxygen <=> 2-Polyprenyl-6-methoxy-1,4-benzoquinone + H2O (R08773, EC 1.14.13.-). Catalysed by 2-octaprenyl-6-methoxyphenol hydroxylase: N6H05_03515.
- 2-Polyprenyl-6-methoxy-1,4-benzoquinone <=> 2-Polyprenyl-3-methyl-6-methoxy-1,4-benzoquinone. 2-Polyprenyl-6-methoxy-1,4-benzoquinone + S-Adenosyl-L-methionine <=> 2-Polyprenyl-3-methyl-6-methoxy-1,4-benzoquinone + S-Adenosyl-L-homocysteine (R08774). Catalysed by demethylmenaquinone methyltransferase / 2-methoxy-6-polyprenyl-1,4-benzoquinol methylase: N6H05_24530.
- D-Fructose 1,6-bisphosphate <=> Glycerone phosphate + D-Glyceraldehyde 3-phosphate (R01068, EC 4.1.2.13). Catalysed by fructose-bisphosphate aldolase, class I: N6H05_20750.
- D-Glyceraldehyde 3-phosphate <=> Glycerone phosphate (R01015, EC 5.3.1.1). Catalysed by triosephosphate isomerase (TIM): tpiA (N6H05_21860).
- D-Glyceraldehyde 3-phosphate <=> 3-Phospho-D-glyceroyl phosphate. D-Glyceraldehyde 3-phosphate + Orthophosphate + NAD+ <=> 3-Phospho-D-glyceroyl phosphate + NADH + H+ (R01061, EC 1.2.1.12). Catalysed by glyceraldehyde 3-phosphate dehydrogenase (phosphorylating): gap (N6H05_20770).
- D-Glyceraldehyde 3-phosphate + D-Fructose 6-phosphate <=> D-Erythrose 4-phosphate + D-Xylulose 5-phosphate. D-Fructose 6-phosphate + D-Glyceraldehyde 3-phosphate <=> D-Erythrose 4-phosphate + D-Xylulose 5-phosphate (R01067, EC 2.2.1.1). Catalysed by transketolase: tkt (N6H05_20775), tkt (N6H05_26435).
- D-Glyceraldehyde 3-phosphate + Sedoheptulose 7-phosphate <=> D-Xylulose 5-phosphate + D-Ribose 5-phosphate. Sedoheptulose 7-phosphate + D-Glyceraldehyde 3-phosphate <=> D-Ribose 5-phosphate + D-Xylulose 5-phosphate (R01641, EC 2.2.1.1). Catalysed by transketolase: tkt.
- D-Ribose 5-phosphate <=> D-Ribulose 5-phosphate (R01056, EC 5.3.1.6). Catalysed by ribose 5-phosphate isomerase B: rpiB (N6H05_12800).
- D-Glyceraldehyde 3-phosphate + Sedoheptulose 7-phosphate <=> D-Erythrose 4-phosphate + D-Fructose 6-phosphate. Sedoheptulose 7-phosphate + D-Glyceraldehyde 3-phosphate <=> D-Erythrose 4-phosphate + D-Fructose 6-phosphate (R08575, EC 2.2.1.2). Catalysed by transaldolase: fsa (N6H05_22865); transaldolase / glucose-6-phosphate isomerase: N6H05_26440.
- D-Fructose 6-phosphate <=> D-Fructose 1,6-bisphosphate. D-Fructose 1,6-bisphosphate + H2O <=> D-Fructose 6-phosphate + Orthophosphate (R00762, EC 3.1.3.11). Catalysed by fructose-1,6-bisphosphatase II / sedoheptulose-1,7-bisphosphatase: glpX (N6H05_00545).
- 2-Oxoadipate <=> Glutaryl-CoA. 2-Oxoadipate + CoA + NAD+ <=> Glutaryl-CoA + CO2 + NADH + H+ (R01933, EC 1.2.1.-). Catalysed by dihydrolipoyl dehydrogenase: lpdA; 2-oxoglutarate dehydrogenase E2 component (dihydrolipoamide succinyltransferase): odhB.
- Indole <=> L-Tryptophan. L-Serine + Indole <=> L-Tryptophan + H2O (R00674, EC 4.2.1.20). Catalysed by tryptophan synthase alpha chain: trpA; tryptophan synthase beta chain: trpB.
- S-Adenosyl-L-methionine <=> S-Adenosylmethioninamine. S-Adenosyl-L-methionine + H+ <=> S-Adenosylmethioninamine + CO2 (R00178, EC 4.1.1.50). Catalysed by S-adenosylmethionine decarboxylase: speD (N6H05_16040).
- Agmatine <=> N-Carbamoylputrescine. Agmatine + H2O <=> N-Carbamoylputrescine + Ammonia (R01416, EC 3.5.3.12). Catalysed by agmatine deiminase: N6H05_19730.
- Propanoyl-CoA <=> (S)-Methylmalonyl-CoA. ATP + Propanoyl-CoA + HCO3- <=> ADP + Orthophosphate + (S)-Methylmalonyl-CoA (R01859, EC 6.4.1.3). Catalysed by propionyl-CoA carboxylase alpha subunit: N6H05_16160; propionyl-CoA carboxylase beta subunit: N6H05_16190.
- Prephenate <=> 3-(4-Hydroxyphenyl)pyruvate. Prephenate + NAD+ <=> 3-(4-Hydroxyphenyl)pyruvate + CO2 + NADH + H+ (R01728, EC 1.3.1.12). Catalysed by cyclohexadieny/prephenate dehydrogenase: N6H05_06395.
- Isocitrate <=> Oxalosuccinate. Isocitrate + NADP+ <=> Oxalosuccinate + NADPH + H+ (R01899, EC 1.1.1.42). Catalysed by isocitrate dehydrogenase: N6H05_22160.
- Oxalosuccinate <=> 2-Oxoglutarate. Oxalosuccinate <=> 2-Oxoglutarate + CO2 (R00268, EC 1.1.1.42). Catalysed by isocitrate dehydrogenase: N6H05_22160.
- (S)-Malate <=> Fumarate. (S)-Malate <=> Fumarate + H2O (R01082, EC 4.2.1.2). Catalysed by fumarate hydratase, class I: N6H05_00765; fumarate hydratase, class II: fumC (N6H05_07835).
- D-Glucose 1-phosphate <=> alpha-D-Glucose 6-phosphate (R00959, EC 5.4.2.2). Catalysed by phosphoglucomutase: N6H05_15190.
- alpha-D-Glucose 6-phosphate <=> beta-D-Glucose 6-phosphate (R02739, EC 5.3.1.9). Catalysed by glucose-6-phosphate isomerase: pgi (N6H05_16225); transaldolase / glucose-6-phosphate isomerase: N6H05_26440.
- beta-D-Glucose 6-phosphate <=> D-Glucono-1,5-lactone 6-phosphate. beta-D-Glucose 6-phosphate + NADP+ <=> D-Glucono-1,5-lactone 6-phosphate + NADPH + H+ (R02736, EC 1.1.1.363, 1.1.1.49). Catalysed by glucose-6-phosphate 1-dehydrogenase: zwf (N6H05_18440), zwf (N6H05_26450).
- D-Glucono-1,5-lactone 6-phosphate <=> 6-Phospho-D-gluconate. D-Glucono-1,5-lactone 6-phosphate + H2O <=> 6-Phospho-D-gluconate (R02035, EC 3.1.1.31). Catalysed by 6-phosphogluconolactonase: N6H05_26585.
- 6-Phospho-D-gluconate <=> D-Ribulose 5-phosphate. 6-Phospho-D-gluconate + NADP+ <=> D-Ribulose 5-phosphate + CO2 + NADPH + H+ (R01528, EC 1.1.1.44). Catalysed by 6-phosphogluconate dehydrogenase: gnd (N6H05_26445).
- 6-Phospho-D-gluconate <=> D-Ribulose 5-phosphate. 6-Phospho-D-gluconate + NAD+ <=> D-Ribulose 5-phosphate + CO2 + NADH + H+ (R10221, EC 1.1.1.343). Catalysed by 6-phosphogluconate dehydrogenase: gnd.
- beta-D-Glucose 6-phosphate <=> D-Glucono-1,5-lactone 6-phosphate. beta-D-Glucose 6-phosphate + NAD+ <=> D-Glucono-1,5-lactone 6-phosphate + NADH + H+ (R10907, EC 1.1.1.363). Catalysed by glucose-6-phosphate 1-dehydrogenase: zwf.
- alpha-D-Glucose 6-phosphate <=> beta-D-Fructose 6-phosphate (R02740, EC 5.3.1.9). Catalysed by glucose-6-phosphate isomerase: pgi; transaldolase / glucose-6-phosphate isomerase: N6H05_26440.
- alpha-D-Glucose 6-phosphate <=> D-Fructose 6-phosphate (R13199, EC 5.3.1.9). Catalysed by glucose-6-phosphate isomerase: pgi; transaldolase / glucose-6-phosphate isomerase: N6H05_26440.
- D-Glucose 1-phosphate <=> D-Glucose 6-phosphate (R08639, EC 5.4.2.2). Catalysed by phosphoglucomutase: N6H05_15190.
- D-Glucose 6-phosphate <=> D-Glucose. ATP + D-Glucose <=> ADP + D-Glucose 6-phosphate (R00299, EC 2.7.1.2). Catalysed by glucokinase: glk (N6H05_18450).
- D-Glucose 6-phosphate <=> D-Fructose 6-phosphate (R00771, EC 5.3.1.9). Catalysed by glucose-6-phosphate isomerase: pgi; transaldolase / glucose-6-phosphate isomerase: N6H05_26440.
- Starch <=> D-Glucose 1-phosphate. Starch + Orthophosphate <=> Amylose + D-Glucose 1-phosphate (R02111, EC 2.4.1.1). Catalysed by glycogen phosphorylase: N6H05_20265.
- Starch <=> Maltose + Dextrin. Starch <=> Dextrin + Maltose (R02112, EC 3.2.1.1). Catalysed by alpha-amylase: amyA (N6H05_02930).
- Maltodextrin <=> Maltose. Maltodextrin + H2O <=> Maltose (R11262, EC 3.2.1.1). Catalysed by alpha-amylase: amyA.
- L-Homoserine <=> O-Succinyl-L-homoserine. Succinyl-CoA + L-Homoserine <=> CoA + O-Succinyl-L-homoserine (R01777, EC 2.3.1.46). Catalysed by homoserine O-acetyltransferase/O-succinyltransferase: N6H05_04985, N6H05_06165; homoserine O-succinyltransferase/O-acetyltransferase: metA (N6H05_18180).
- Succinate <=> Succinyl-CoA. ATP + Succinate + CoA <=> ADP + Orthophosphate + Succinyl-CoA (R00405, EC 6.2.1.5). Catalysed by succinyl-CoA synthetase alpha subunit: sucD (N6H05_22220); succinyl-CoA synthetase beta subunit: sucC (N6H05_18630).
- Succinate <=> Fumarate. Quinone + Succinate <=> Hydroquinone + Fumarate (R02164, EC 1.3.5.1). Catalysed by succinate dehydrogenase flavoprotein subunit: sdhA (N6H05_25020); succinate dehydrogenase iron-sulfur subunit: N6H05_22240; succinate dehydrogenase cytochrome b subunit: sdhC (N6H05_25030); succinate dehydrogenase membrane anchor subunit: sdhD (N6H05_25025).
- L-Threonine <=> Glycine. L-Threonine <=> Glycine + Acetaldehyde (R00751, EC 4.1.2.48). Catalysed by threonine aldolase: N6H05_03525, N6H05_08225, N6H05_12265.
- L-Threonine <=> 2-Oxobutanoate. L-Threonine <=> 2-Oxobutanoate + Ammonia (R00996, EC 4.3.1.19). Catalysed by threonine dehydratase: N6H05_14215, N6H05_17265, N6H05_23995.
- Links Echinenone and 3'-Hydroxyechinenone. Echinenone + 2 Reduced ferredoxin + H+ + Oxygen <=> 3'-Hydroxyechinenone + 2 Oxidized ferredoxin + H2O (R07561, EC 1.14.15.24). Catalysed by beta-carotene 3-hydroxylase: N6H05_00315.
- Links 3'-Hydroxyechinenone and Adonixanthin. 3'-Hydroxyechinenone + 2 Reduced ferredoxin + H+ + Oxygen <=> Adonixanthin + 2 Oxidized ferredoxin + H2O (R07569, EC 1.14.15.24). Catalysed by beta-carotene 3-hydroxylase: N6H05_00315.
- Echinenone <=> 3-Hydroxyechinenone. Echinenone + 2 Reduced ferredoxin + H+ + Oxygen <=> 3-Hydroxyechinenone + 2 Oxidized ferredoxin + H2O (R07562, EC 1.14.15.24). Catalysed by beta-carotene 3-hydroxylase: N6H05_00315.
- 3-Hydroxyechinenone <=> Adonixanthin. 3-Hydroxyechinenone + 2 Reduced ferredoxin + H+ + Oxygen <=> Adonixanthin + 2 Oxidized ferredoxin + H2O (R07570, EC 1.14.15.24). Catalysed by beta-carotene 3-hydroxylase: N6H05_00315.
- Penicillin <=> Penicilloic acid. Penicillin + H2O <=> Penicilloic acid (R06363, EC 3.5.2.6). Catalysed by beta-lactamase class A: bla (N6H05_10240), N6H05_10970, blaSGM (N6H05_12880).
- Fe-coproporphyrin III <=> Coproporphyrin III. Fe-coproporphyrin III + 2 H+ <=> Coproporphyrin III + Fe2+ (R11329, EC 4.99.1.9). Catalysed by protoporphyrin/coproporphyrin ferrochelatase: hemH.
- Aminofructose 6-phosphate <=> Iminoerythrose 4-phosphate. Aminofructose 6-phosphate + D-Ribose 5-phosphate <=> Iminoerythrose 4-phosphate + Sedoheptulose 7-phosphate (R06590, EC 2.2.1.1). Catalysed by transketolase: tkt.
- IMP <=> 1-(5'-Phosphoribosyl)-5-formamido-4-imidazolecarboxamide. IMP + H2O <=> 1-(5'-Phosphoribosyl)-5-formamido-4-imidazolecarboxamide (R01127, EC 3.5.4.10). Catalysed by phosphoribosylaminoimidazolecarboxamide formyltransferase / IMP cyclohydrolase: purH (N6H05_06630).
- IMP <=> Xanthosine 5'-phosphate. IMP + NAD+ + H2O <=> Xanthosine 5'-phosphate + NADH + H+ (R01130, EC 1.1.1.205). Catalysed by IMP dehydrogenase: guaB (N6H05_11840).
- Xanthosine 5'-phosphate <=> Xanthosine. Xanthosine 5'-phosphate + H2O <=> Xanthosine + Orthophosphate (R02719, EC 3.1.3.5). Catalysed by 5'/3'-nucleotidase: surE (N6H05_21325).
- L-Asparagine <=> L-Aspartate. L-Asparagine + H2O <=> L-Aspartate + Ammonia (R00485, EC 3.5.1.1). Catalysed by L-asparaginase: N6H05_22330.
- Sulfate <=> Adenylyl sulfate. ATP + Sulfate <=> Diphosphate + Adenylyl sulfate (R00529, EC 2.7.7.4). Catalysed by bifunctional enzyme CysN/CysC: cysN (N6H05_01145), cysN (N6H05_05305); sulfate adenylyltransferase subunit 2: cysD (N6H05_01140), cysD (N6H05_05310).
- L-Asparagine <=> L-Aspartate. ATP + L-Aspartate + L-Glutamine + H2O <=> AMP + Diphosphate + L-Asparagine + L-Glutamate (R00578, EC 6.3.5.4). Catalysed by asparagine synthase (glutamine-hydrolysing): N6H05_02165, N6H05_17315.
- Ethanol <=> Acetaldehyde. Ethanol + NADP+ <=> Acetaldehyde + NADPH + H+ (R00746, EC 1.1.1.2). Catalysed by alcohol dehydrogenase (NADP+): N6H05_14165.
- 5-Phosphoribosylamine <=> 5-Phospho-alpha-D-ribose 1-diphosphate. 5-Phosphoribosylamine + Diphosphate + L-Glutamate <=> L-Glutamine + 5-Phospho-alpha-D-ribose 1-diphosphate + H2O (R01072, EC 2.4.2.14). Catalysed by amidophosphoribosyltransferase: purF (N6H05_15325).
- L-Leucine <=> 4-Methyl-2-oxopentanoate. L-Leucine + H2O + NAD+ <=> 4-Methyl-2-oxopentanoate + Ammonia + NADH + H+ (R01088, EC 1.4.1.9). Catalysed by leucine dehydrogenase: N6H05_08980.
- L-Leucine <=> 4-Methyl-2-oxopentanoate. L-Leucine + 2-Oxoglutarate <=> 4-Methyl-2-oxopentanoate + L-Glutamate (R01090, EC 2.6.1.42). Catalysed by branched-chain amino acid aminotransferase: N6H05_03520.
- Butanoyl-CoA <=> Crotonoyl-CoA. Butanoyl-CoA + FAD <=> FADH2 + Crotonoyl-CoA (R01175, EC 1.3.8.7). Catalysed by acyl-CoA dehydrogenase: N6H05_05640, N6H05_16975, N6H05_19880, N6H05_26145.
- alpha-D-Glucose <=> beta-D-Glucose (R01602, EC 5.1.3.3). Catalysed by aldose 1-epimerase: N6H05_21235.
- beta-D-Glucose <=> beta-D-Glucose 6-phosphate. ATP + beta-D-Glucose <=> ADP + beta-D-Glucose 6-phosphate (R01600, EC 2.7.1.2). Catalysed by glucokinase: glk.
- Apo-[acyl-carrier protein] <=> Acyl-carrier protein. CoA + Apo-[acyl-carrier protein] <=> Adenosine 3',5'-bisphosphate + Acyl-carrier protein (R01625, EC 2.7.8.7). Catalysed by holo-[acyl-carrier protein] synthase: acpS (N6H05_07130).
- alpha-D-Glucose <=> alpha-D-Glucose 6-phosphate. ATP + alpha-D-Glucose <=> ADP + alpha-D-Glucose 6-phosphate (R01786, EC 2.7.1.2). Catalysed by glucokinase: glk.
- (S)-3-Hydroxybutanoyl-CoA <=> Acetoacetyl-CoA. (S)-3-Hydroxybutanoyl-CoA + NAD+ <=> Acetoacetyl-CoA + NADH + H+ (R01975, EC 1.1.1.35). Catalysed by 3-hydroxyacyl-CoA dehydrogenase / enoyl-CoA hydratase / 3-hydroxybutyryl-CoA epimerase: N6H05_03030, N6H05_18380.
- N-Acetylornithine <=> N-Acetyl-L-glutamate 5-semialdehyde. N-Acetylornithine + 2-Oxoglutarate <=> N-Acetyl-L-glutamate 5-semialdehyde + L-Glutamate (R02283, EC 2.6.1.11). Catalysed by acetylornithine/N-succinyldiaminopimelate aminotransferase: N6H05_10635.
- Prunasin <=> Mandelonitrile. Prunasin + H2O <=> Mandelonitrile + D-Glucose (R02558, EC 3.2.1.21). Catalysed by beta-glucosidase: N6H05_21105, N6H05_21110, bglX; beta-glucosidase: N6H05_04795, N6H05_08855, N6H05_08995.
- (R,R)-Butane-2,3-diol <=> (R)-Acetoin. (R,R)-Butane-2,3-diol + NAD+ <=> (R)-Acetoin + NADH + H+ (R02946, EC 1.1.1.4). Catalysed by (R,R)-butanediol dehydrogenase / meso-butanediol dehydrogenase / diacetyl reductase: N6H05_05320.
- Prunasin <=> Amygdalin. Prunasin + D-Glucose <=> Amygdalin + H2O (R02985, EC 3.2.1.21). Catalysed by beta-glucosidase: N6H05_21105, N6H05_21110, bglX; beta-glucosidase: N6H05_04795, N6H05_08855, N6H05_08995.
- (S)-3-Hydroxybutanoyl-CoA <=> Crotonoyl-CoA. (S)-3-Hydroxybutanoyl-CoA <=> Crotonoyl-CoA + H2O (R03026, EC 4.2.1.17). Catalysed by enoyl-CoA hydratase: N6H05_05425, N6H05_18345, N6H05_20030; 3-hydroxyacyl-CoA dehydrogenase / enoyl-CoA hydratase / 3-hydroxybutyryl-CoA epimerase: N6H05_03030, N6H05_18380.
- (S)-2-Methylbutanoyl-CoA <=> 2-Methylbut-2-enoyl-CoA. (S)-2-Methylbutanoyl-CoA + Acceptor <=> 2-Methylbut-2-enoyl-CoA + Reduced acceptor (R03172, EC 1.3.8.7). Catalysed by acyl-CoA dehydrogenase: N6H05_05640, N6H05_16975, N6H05_19880, N6H05_26145.
- Links (S)-2-Methylbutanoyl-CoA and CoA. (S)-2-Methylbutanoyl-CoA + Enzyme N6-(dihydrolipoyl)lysine <=> CoA + [Dihydrolipoyllysine-residue (2-methylpropanoyl)transferase] S-(2-methylbutanoyl)dihydrolipoyllysine (R03174, EC 2.3.1.168). Catalysed by 2-oxoisovalerate dehydrogenase E2 component (dihydrolipoyl transacylase): N6H05_20830.
- 5-Phosphoribosylamine <=> 5'-Phosphoribosylglycinamide. ATP + 5-Phosphoribosylamine + Glycine <=> ADP + Orthophosphate + 5'-Phosphoribosylglycinamide (R04144, EC 6.3.4.13). Catalysed by phosphoribosylamine---glycine ligase: purD (N6H05_03950).
- 5'-Phosphoribosylglycinamide <=> 5'-Phosphoribosyl-N-formylglycinamide. 10-Formyltetrahydrofolate + 5'-Phosphoribosylglycinamide <=> Tetrahydrofolate + 5'-Phosphoribosyl-N-formylglycinamide (R04325, EC 2.1.2.2). Catalysed by phosphoribosylglycinamide formyltransferase 1: purN (N6H05_11335).
- 5'-Phosphoribosyl-N-formylglycinamide <=> 2-(Formamido)-N1-(5'-phosphoribosyl)acetamidine. ATP + 5'-Phosphoribosyl-N-formylglycinamide + L-Glutamine + H2O <=> ADP + Orthophosphate + 2-(Formamido)-N1-(5'-phosphoribosyl)acetamidine + L-Glutamate (R04463, EC 6.3.5.3). Catalysed by phosphoribosylformylglycinamidine synthase subunit PurS: purS (N6H05_14300); phosphoribosylformylglycinamidine synthase subunit PurQ / glutaminase: purQ; phosphoribosylformylglycinamidine synthase subunit PurL: purL (N6H05_22000).
- 2-(Formamido)-N1-(5'-phosphoribosyl)acetamidine <=> Aminoimidazole ribotide. ATP + 2-(Formamido)-N1-(5'-phosphoribosyl)acetamidine <=> ADP + Orthophosphate + Aminoimidazole ribotide (R04208, EC 6.3.3.1). Catalysed by phosphoribosylformylglycinamidine cyclo-ligase: purM (N6H05_11330).
- 5-Carboxyamino-1-(5-phospho-D-ribosyl)imidazole <=> 1-(5-Phospho-D-ribosyl)-5-amino-4-imidazolecarboxylate (R07405, EC 5.4.99.18). Catalysed by 5-(carboxyamino)imidazole ribonucleotide mutase: purE (N6H05_16750).
- 1-(5-Phospho-D-ribosyl)-5-amino-4-imidazolecarboxylate <=> 1-(5'-Phosphoribosyl)-5-amino-4-(N-succinocarboxamide)-imidazole. ATP + 1-(5-Phospho-D-ribosyl)-5-amino-4-imidazolecarboxylate + L-Aspartate <=> ADP + Orthophosphate + 1-(5'-Phosphoribosyl)-5-amino-4-(N-succinocarboxamide)-imidazole (R04591, EC 6.3.2.6). Catalysed by phosphoribosylaminoimidazole-succinocarboxamide synthase: N6H05_14325.
- 1-(5'-Phosphoribosyl)-5-amino-4-(N-succinocarboxamide)-imidazole <=> 1-(5'-Phosphoribosyl)-5-amino-4-imidazolecarboxamide. 1-(5'-Phosphoribosyl)-5-amino-4-(N-succinocarboxamide)-imidazole <=> Fumarate + 1-(5'-Phosphoribosyl)-5-amino-4-imidazolecarboxamide (R04559, EC 4.3.2.2). Catalysed by adenylosuccinate lyase: purB (N6H05_21200).
- 1-(5'-Phosphoribosyl)-5-amino-4-imidazolecarboxamide <=> 1-(5'-Phosphoribosyl)-5-formamido-4-imidazolecarboxamide. 10-Formyltetrahydrofolate + 1-(5'-Phosphoribosyl)-5-amino-4-imidazolecarboxamide <=> Tetrahydrofolate + 1-(5'-Phosphoribosyl)-5-formamido-4-imidazolecarboxamide (R04560, EC 2.1.2.3). Catalysed by phosphoribosylaminoimidazolecarboxamide formyltransferase / IMP cyclohydrolase: purH.
- (2S,3S)-3-Hydroxy-2-methylbutanoyl-CoA <=> 2-Methylacetoacetyl-CoA. (2S,3S)-3-Hydroxy-2-methylbutanoyl-CoA + NAD+ <=> 2-Methylacetoacetyl-CoA + NADH + H+ (R04203, EC 1.1.1.35). Catalysed by 3-hydroxyacyl-CoA dehydrogenase / enoyl-CoA hydratase / 3-hydroxybutyryl-CoA epimerase: N6H05_03030, N6H05_18380.
- (2S,3S)-3-Hydroxy-2-methylbutanoyl-CoA <=> 2-Methylbut-2-enoyl-CoA. (2S,3S)-3-Hydroxy-2-methylbutanoyl-CoA <=> 2-Methylbut-2-enoyl-CoA + H2O (R04204, EC 4.2.1.17). Catalysed by enoyl-CoA hydratase: N6H05_05425, N6H05_18345, N6H05_20030; 3-hydroxyacyl-CoA dehydrogenase / enoyl-CoA hydratase / 3-hydroxybutyryl-CoA epimerase: N6H05_03030, N6H05_18380.
- 2-Octaprenyl-6-methoxy-1,4-benzoquinone <=> 2-Octaprenyl-3-methyl-6-methoxy-1,4-benzoquinone. 2-Octaprenyl-6-methoxy-1,4-benzoquinone + S-Adenosyl-L-methionine <=> 2-Octaprenyl-3-methyl-6-methoxy-1,4-benzoquinone + S-Adenosyl-L-homocysteine (R04990). Catalysed by demethylmenaquinone methyltransferase / 2-methoxy-6-polyprenyl-1,4-benzoquinol methylase: N6H05_24530.
- Ethanol <=> Acetaldehyde. Ethanol + 2 Ferricytochrome c <=> 2 Ferrocytochrome c + Acetaldehyde + 2 H+ (R05198, EC 1.1.2.8). Catalysed by alcohol dehydrogenase (cytochrome c): N6H05_09235.
- 2-Octaprenyl-3-methyl-5-hydroxy-6-methoxy-1,4-benzoquinone <=> Ubiquinone-8. 2-Octaprenyl-3-methyl-5-hydroxy-6-methoxy-1,4-benzoquinone + S-Adenosyl-L-methionine <=> Ubiquinone-8 + S-Adenosyl-L-homocysteine (R05614, EC 2.1.1.64). Catalysed by 2-polyprenyl-6-hydroxyphenyl methylase / 3-demethylubiquinone-9 3-methyltransferase: ubiG.
- Lathosterol <=> 7-Dehydrocholesterol. Lathosterol + 2 Ferrocytochrome b5 + Oxygen + 2 H+ <=> 7-Dehydrocholesterol + 2 Ferricytochrome b5 + 2 H2O (R07215, EC 1.14.19.20). Catalysed by Delta7-sterol 5-desaturase: N6H05_11395.
- meso-2,3-Butanediol <=> (S)-Acetoin. meso-2,3-Butanediol + NAD+ <=> (S)-Acetoin + NADH + H+ (R10504, EC 1.1.1.-). Catalysed by (R,R)-butanediol dehydrogenase / meso-butanediol dehydrogenase / diacetyl reductase: N6H05_05320.
- UDP-glucose <=> D-Glucose 1-phosphate. UTP + D-Glucose 1-phosphate <=> Diphosphate + UDP-glucose (R00289, EC 2.7.7.9). Catalysed by UTP--glucose-1-phosphate uridylyltransferase: N6H05_06685.
- UDP-glucose <=> Amylose. UDP-glucose + Amylose <=> UDP + Amylose (R00292, EC 2.4.1.11). Catalysed by glycogen synthase: N6H05_00455.
- D-Fructose <=> D-Fructose 6-phosphate. ATP + D-Fructose <=> ADP + D-Fructose 6-phosphate (R00760, EC 2.7.1.4). Catalysed by fructokinase: N6H05_04915, N6H05_24810.
- Sucrose <=> D-Fructose. Sucrose + H2O <=> D-Fructose + D-Glucose (R00801, EC 3.2.1.20). Catalysed by alpha-glucosidase: N6H05_05165, N6H05_08965, N6H05_08970.
- UDP-glucose <=> alpha,alpha'-Trehalose 6-phosphate. UDP-glucose + alpha-D-Glucose 6-phosphate <=> UDP + alpha,alpha'-Trehalose 6-phosphate (R02737, EC 2.4.1.15). Catalysed by trehalose 6-phosphate synthase: otsA (N6H05_14340).
- alpha,alpha'-Trehalose 6-phosphate <=> alpha,alpha-Trehalose. alpha,alpha'-Trehalose 6-phosphate + H2O <=> alpha,alpha-Trehalose + Orthophosphate (R02778, EC 3.1.3.12). Catalysed by trehalose 6-phosphate phosphatase: otsB (N6H05_14350).
- (S)-3-Methyl-2-oxopentanoic acid + Enzyme N6-(lipoyl)lysine <=> [Dihydrolipoyllysine-residue (2-methylpropanoyl)transferase] S-(2-methylbutanoyl)dihydrolipoyllysine + CO2 (R04225, EC 1.2.4.4). Catalysed by 2-oxoisovalerate dehydrogenase E1 component subunit alpha: N6H05_20840; 2-oxoisovalerate dehydrogenase E1 component subunit beta: N6H05_20835.
- Prephytoene diphosphate <=> all-trans-Phytoene + Diphosphate (R07270, EC 2.5.1.32). Catalysed by 15-cis-phytoene synthase: N6H05_01730, N6H05_20455.
- Episterol + 2 Ferrocytochrome b5 + Oxygen + 2 H+ <=> 5,7,24(28)-Ergostatrienol + 2 Ferricytochrome b5 + 2 H2O (R07505). Catalysed by Delta7-sterol 5-desaturase: N6H05_11395.
- Enzyme N6-(dihydrolipoyl)lysine + NAD+ <=> Enzyme N6-(lipoyl)lysine + NADH + H+ (R07618, EC 1.8.1.4). Catalysed by dihydrolipoyl dehydrogenase: lpdA.

Other genes on the map:
- ppdK (N6H05_15230): pyruvate, phosphate dikinase [K01006; EC 2.7.9.1]
- plsX (N6H05_00680): phosphate acyltransferase [K03621; EC 2.3.1.274]
- aguB (N6H05_19740): N-carbamoylputrescine amidase [K12251; EC 3.5.1.53]

The pathway described above: Biosynthesis of secondary metabolites - Sphingobium sp. WTD-1
KEGG pathway spwt01110

Modules complete in this genome:
- Valine/isoleucine biosynthesis, pyruvate => valine / 2-oxobutanoate => isoleucine (M00019)
- Cysteine biosynthesis, serine => cysteine (M00021)
- Shikimate pathway, phosphoenolpyruvate + erythrose-4P => chorismate (M00022)
- Tryptophan biosynthesis, chorismate => tryptophan (M00023)
- Phenylalanine biosynthesis, chorismate => phenylpyruvate => phenylalanine (M00024)
- Histidine biosynthesis, PRPP => histidine (M00026)
- Tyrosine biosynthesis, chorismate => arogenate => tyrosine (M00040)
- Glyoxylate cycle (M00012)
- Threonine biosynthesis, aspartate => homoserine => threonine (M00018)
- Lycopene biosynthesis, geranylgeranyl-PP => lycopene (M00097)
- Leucine biosynthesis, 2-oxoisovalerate => 2-oxoisocaproate (M00432)
- dTDP-L-Rha biosynthesis, Glc-1P => dTDP-L-Rha (M00793)
- Zeaxanthin biosynthesis, lycopene => beta-carotene => zeaxanthin (M01045)

Related pathways:
- Glycolysis / Gluconeogenesis; Citrate cycle (TCA cycle); Pentose phosphate pathway; Ascorbate and aldarate metabolism; Mycolic acid biosynthesis; Steroid biosynthesis; Ubiquinone and other terpenoid-quinone biosynthesis; Arginine biosynthesis; Purine metabolism; Alanine, aspartate and glutamate metabolism; Glycine, serine and threonine metabolism; Monobactam biosynthesis; Cysteine and methionine metabolism; Valine, leucine and isoleucine degradation; Valine, leucine and isoleucine biosynthesis; Lysine biosynthesis; Penicillin and cephalosporin biosynthesis; Carbapenem biosynthesis; Histidine metabolism; Tryptophan metabolism; Phenylalanine, tyrosine and tryptophan biosynthesis; Novobiocin biosynthesis; Cyanoamino acid metabolism; Starch and sucrose metabolism; Streptomycin biosynthesis; Polyketide sugar unit biosynthesis; Acarbose and validamycin biosynthesis; Glycerophospholipid metabolism; alpha-Linolenic acid metabolism; Glyoxylate and dicarboxylate metabolism; Butanoate metabolism; Riboflavin metabolism; Pantothenate and CoA biosynthesis; Porphyrin metabolism; Terpenoid backbone biosynthesis; Carotenoid biosynthesis; Biosynthesis of various plant secondary metabolites; Biosynthesis of enediyne antibiotics
